# C5-Branched dibasic acid metabolism - Corynebacterium diphtheriae HC02
KEGG pathway cde00660
Organism: Corynebacterium diphtheriae HC02 (Prokaryotes > Bacteria > Actinomycetota > Corynebacterium)
Genes are placed on KEGG's reference pathway by orthology. The organism may not use every step.
Class: Metabolism > Carbohydrate metabolism

[Isoleucine biosynthesis, pyruvate => 2-oxobutanoate (module M00535, partly present)]
1) Pyruvate => (R)-2-Methylmalate. Reaction R07399. No gene is listed for this step.
2) (R)-2-Methylmalate <=> 2-Methylmaleate. (R)-2-Methylmalate <=> 2-Methylmaleate + H2O (R03896, EC 4.2.1.35). Catalysed by 3-isopropylmalate/(R)-2-methylmalate dehydratase large subunit: leuC (CDHC02_1037); 3-isopropylmalate/(R)-2-methylmalate dehydratase small subunit: leuD (CDHC02_1038).
3) 2-Methylmaleate <=> D-erythro-3-Methylmalate. 2-Methylmaleate + H2O <=> D-erythro-3-Methylmalate (R03898, EC 4.2.1.35). Catalysed by 3-isopropylmalate/(R)-2-methylmalate dehydratase large subunit: leuC; 3-isopropylmalate/(R)-2-methylmalate dehydratase small subunit: leuD.
4) D-erythro-3-Methylmalate <=> 2-Oxobutanoate. 2-Oxobutanoate + CO2 + NADH + H+ <=> D-erythro-3-Methylmalate + NAD+ (R00994, EC 1.1.1.85). Catalysed by 3-isopropylmalate dehydrogenase: leuB (CDHC02_1014).

[Further reactions]
Pyruvate => (S)-2-Acetolactate. (S)-2-Acetolactate + CO2 <=> 2 Pyruvate (R00226, EC 2.2.1.6). Catalysed by acetolactate synthase I/II/III large subunit: ilvB (CDHC02_1007); acetolactate synthase I/III small subunit: ilvN (CDHC02_1008).
(S)-2-Acetolactate => (R)-Acetoin. (S)-2-Acetolactate <=> (R)-Acetoin + CO2 (R02948, EC 4.1.1.5). Catalysed by acetolactate decarboxylase: alsD (CDHC02_0897).
